Path2Models BMID000000141895: Synthesis and degradation of ketone bodies
Organism: Acinetobacter baumannii (strain 1656-2)
4 reactions and 9 genes.
The model assigns no subsystems; reactions are grouped by the KEGG pathway of their KEGG reaction, so a group may be only a fragment of its pathway. Arrows are two-way because the pipeline did not curate directions.

1. (R)-3-Hydroxybutanoate:NAD+ oxidoreductase, EC 1.1.1.30
   (R)-3-hydroxybutanoate + NAD(+) <=> H(+) + NADH(2-) + acetoacetate  (intracellular)
   Genes: ABK1_2233

2. (S)-3-hydroxy-3-methylglutaryl-CoA acetoacetate-lyase (acetyl-CoA-forming), EC 4.1.3.4
   acetoacetate + acetyl-CoA(4-) <=> (3S)-3-hydroxy-3-methylglutaryl-CoA(5-)  (intracellular)
   Genes: ABK1_1854

3. succinyl-CoA:acetoacetate CoA-transferase, EC 2.8.3.5
   acetoacetate + succinyl-CoA(5-) <=> acetoacetyl-CoA(4-) + succinate(2-)  (intracellular)
   Genes: ABK1_2228 or ABK1_2229

4. Acetyl-CoA:acetyl-CoA C-acetyltransferase, EC 2.3.1.16, 2.3.1.9
   CoA + acetoacetyl-CoA(4-) <=> 2 acetyl-CoA(4-)  (intracellular)
   Genes: ABK1_1479 or ABK1_1839 or ABK1_2226 or ABK1_3143 or ABK1_3153

Genes: ABK1_1479, ABK1_1839, ABK1_2226, ABK1_3143, ABK1_3153, ABK1_1854, ABK1_2233, ABK1_2228, ABK1_2229